EMBL GEMs Propionibacterium freudenreichii subsp freudenreichii DSM 20271: Membrane Lipid Metabolism
Organism: Propionibacterium freudenreichii subsp freudenreichii DSM 20271
16 reactions and 7 genes.
The model file names no subsystems; reactions are grouped by the subsystem or pathway that their identifiers have in BiGG, VMH, KEGG or MetaCyc, so a group may be only a fragment of its pathway.

1. Acetyl-CoA C-acetyltransferase, EC 2.3.1.9
   2 Acetyl-CoA ⇌ Acetoacetyl-CoA + CoA  (cytosol)
   Genes: WP_044635919.1

2. Acetyl-CoA C-acyltransferase (hexanoyl-CoA) (r), EC 2.3.1.9
   Acetyl-CoA + Hexanoyl-CoA (n-C6:0CoA) ⇌ 3-Oxooctanoyl-CoA + CoA  (cytosol)

3. Acetyl-CoA carboxylase, EC 6.4.1.2
   Acetyl-CoA + ATP + Bicarbonate → ADP + H+ + Malonyl-CoA + Phosphate  (cytosol)
   Genes: WP_013161729.1 and WP_044636329.1

4. Malonyl-CoA-ACP transacylase, EC 2.3.1.86
   Acyl carrier protein + Malonyl-CoA ⇌ CoA + Malonyl-[acyl-carrier protein]  (cytosol)
   Genes: WP_013160852.1

5. Fatty acid biosynthesis (n-C12:0)
   Acetoacetyl-ACP + 14 H+ + 4 Malonyl-[acyl-carrier protein] + 10 NADPH → 4 Acyl carrier protein + 4 CO2 + Dodecanoyl-ACP (n-C12:0ACP) + 5 H2O + 10 NADP+  (cytosol)

6. Acetyl-CoA ACP transacylase, EC 2.3.1.86
   Acyl carrier protein + Acetyl-CoA ⇌ Acetyl-ACP + CoA  (cytosol)
   Genes: WP_044636189.1

7. Beta-ketoacyl-ACP synthase, EC 2.3.1.86
   Acetyl-ACP + H+ + Malonyl-[acyl-carrier protein] → Acyl carrier protein + Acetoacetyl-ACP + CO2  (cytosol)
   Genes: WP_044636189.1

8. 3-hydroxy-myristoyl-ACP synthesis
   Dodecanoyl-ACP (n-C12:0ACP) + 2 H+ + Malonyl-[acyl-carrier protein] + NADPH → (R)-3-Hydroxytetradecanoyl-[acyl-carrier protein] + Acyl carrier protein + CO2 + NADP+  (cytosol)
   Genes: WP_013161354.1 and WP_044636189.1

9. Beta-ketoacyl-ACP synthase (2), EC 2.3.1.180
   Acetyl-CoA + H+ + Malonyl-[acyl-carrier protein] → Acetoacetyl-ACP + CO2 + CoA  (cytosol)
   Genes: WP_044636189.1

10. Malonyl-ACP decarboxylase, EC 4.1.1.87
   H+ + Malonyl-[acyl-carrier protein] → Acetyl-ACP + CO2  (cytosol)
   Genes: WP_044636189.1

11. Acyl-CoA dehydrogenase (butanoyl-CoA), EC 1.3.99.3
   Butanoyl-CoA + FAD ⇌ Crotonoyl-CoA + FADH2  (cytosol)
   Genes: WP_044635903.1

12. Acyl-CoA dehydrogenase (hexanoyl-CoA), EC 1.3.99.3
   FAD + Hexanoyl-CoA (n-C6:0CoA) ⇌ FADH2 + Trans-Hex-2-enoyl-CoA  (cytosol)
   Genes: WP_044635903.1

13. Acyl-CoA dehydrogenase (decanoyl-CoA), EC 1.3.99.3
   Decanoyl-CoA (n-C10:0CoA) + FAD ⇌ Trans-Dec-2-enoyl-CoA + FADH2  (cytosol)
   Genes: WP_044635903.1

14. Acyl-CoA dehydrogenase (tetradecanoyl-CoA), EC 1.3.99.3
   FAD + Tetradecanoyl-CoA (n-C14:0CoA) ⇌ FADH2 + Trans-Tetradec-2-enoyl-CoA  (cytosol)
   Genes: WP_044635903.1

15. Acyl-CoA dehydrogenase (hexadecanoyl-CoA), EC 1.3.99.3
   FAD + Palmitoyl-CoA (n-C16:0CoA) ⇌ FADH2 + Trans-Hexadec-2-enoyl-CoA  (cytosol)
   Genes: WP_044635903.1

16. Acyl-CoA dehydrogenase (octadecanoyl-CoA)
   FAD + Stearoyl-CoA (n-C18:0CoA) ⇌ FADH2 + Trans-Octadec-2-enoyl-CoA  (cytosol)
   Genes: WP_044635903.1